# Naphthalene degradation - Streptococcus constellatus subsp. pharyngis C818
KEGG pathway scos00626
Organism: Streptococcus constellatus subsp. pharyngis C818 (Prokaryotes > Bacteria > Bacilli > Streptococcus)
Projected from a reference pathway through KEGG orthologs, so not all of it need apply to this organism.
Class: Metabolism > Xenobiotics biodegradation and metabolism

Reactions:
1-Hydroxymethylnaphthalene => 1-Naphthaldehyde. 1-Hydroxymethylnaphthalene + NAD+ <=> 1-Naphthaldehyde + NADH + H+ (R06917, EC 1.1.1.1). Catalysed by acetaldehyde dehydrogenase / alcohol dehydrogenase: adhE (SCR2_0089); alcohol dehydrogenase, propanol-preferring: adhP (SCR2_0313).
(2-Naphthyl)methanol => 2-Naphthaldehyde. (2-Naphthyl)methanol + NAD+ <=> 2-Naphthaldehyde + NADH + H+ (R06927, EC 1.1.1.1). Catalysed by acetaldehyde dehydrogenase / alcohol dehydrogenase: adhE; alcohol dehydrogenase, propanol-preferring: adhP.
